One subsystem of reduced_model_S15 (LewisLabUCSD/iCHO3K), a genome-scale metabolic model of an organism or community that the file does not name: 10 reactions and 5 genes.

1. hypothetical enyme, EC 3.1.3.74
   h2o + pyridoxamine 5'-phosphate → phosphate + pyridoxamine  (cytosol)
   Genes: Phospho2 or Pdxp

2. pyridoxamine kinase, EC 2.7.1.35
   atp c10h12n5o13p3 + pyridoxamine → H+ + adp c10h12n5o10p2 + pyridoxamine 5'-phosphate  (cytosol)
   Genes: Pdxk or LOC100751202

3. pyridoxamine 5'-phosphate oxidase
   h2o + o2 + pyridoxamine 5'-phosphate ⇌ ammonium + hydrogen peroxide + pyridoxal 5'-phosphate  (cytosol)
   Genes: Pnpo

4. pyridoxine 5'-phosphate oxidase
   o2 + pyridoxine 5'-phosphate ⇌ hydrogen peroxide + pyridoxal 5'-phosphate  (cytosol)
   Genes: Pnpo

5. Pyridoxal 5-phosphate phosphatase, EC 3.1.3.74
   h2o + pyridoxal 5'-phosphate → phosphate + pyridoxal  (cytosol)
   Genes: Phospho2 or Pdxp

6. pyridoxal kinase, EC 2.7.1.35
   atp c10h12n5o13p3 + pyridoxal → H+ + adp c10h12n5o10p2 + pyridoxal 5'-phosphate  (cytosol)
   Genes: Pdxk or LOC100751202

7. 4-Methyl-2-oxopentanoate:lipoamide oxidoreductase(decarboxylating and acceptor-2-methylpropanoylating)
   h2o + o2 + pyridoxamine → ammonium + hydrogen peroxide + pyridoxal  (cytosol)
   Genes: Pnpo

8. Pyridoxine 5-phosphate phosphatase, EC 3.1.3.74
   h2o + pyridoxine 5'-phosphate → phosphate + pyridoxine  (cytosol)
   Genes: Phospho2 or Pdxp

9. pyridoxine kinase, EC 2.7.1.35
   atp c10h12n5o13p3 + pyridoxine → H+ + adp c10h12n5o10p2 + pyridoxine 5'-phosphate  (cytosol)
   Genes: Pdxk or LOC100751202

10. pyridoxine oxidase
   o2 + pyridoxine → hydrogen peroxide + pyridoxal  (cytosol)
   Genes: Pnpo

Genes: Phospho2, Pdxp, Pnpo, Pdxk, LOC100751202

Subsystem: VITAMIN B6 METABOLISM